GCA_030296915.1 (dienerlab/2026_strain_course): L-tyrosine biosynthesis II
Organism: an organism or community that the file does not name
3 reactions and 4 genes.

reaction | equation | compartment | EC | gene rule | PMID
rxn01256_c0: Chorismate pyruvatemutase | Chorismate => Prephenate | cytosol | 5.4.99.5 | AP028031_1_190 | -
rxn01270_c0: L-arogenate:2-oxoglutarate aminotransferase | Oxaloacetate + Pretyrosine <=> L-Aspartate + Prephenate | cytosol | 2.6.1.1, 2.6.1.57, 2.6.1.27 | AP028031_1_2245 or AP028031_1_2502 or AP028031_1_968 | -
rxn05036_c0: L-arogenate:2-oxoglutarate aminotransferase | 2-Oxoglutarate + Pretyrosine <=> L-Glutamate + Prephenate | cytosol | 2.6.1.79 | AP028031_1_2502 | -

Genes: AP028031_1_190, AP028031_1_2245, AP028031_1_2502, AP028031_1_968